Nucleotide salvage pathway in Staphylococcus hominis subsp hominis ZBW5
Subsystem of AGORA2 Staphylococcus hominis subsp hominis ZBW5, a genome-scale metabolic model of Staphylococcus hominis subsp hominis ZBW5, version 2.01. It holds 4 reactions and 6 genes.

1. Adenine Phosphoribosyltransferase (ADPT), EC 2.4.2.7, 2.4.2.8
   Adenine + 5-Phospho-alpha-D-ribose 1-diphosphate → AMP + Diphosphate  (cytosol)
   Genes: WP_017176165.1 or A11W_RS0110200
   Rhea 16612; KEGG R00190; MetaNetX MNXR95482

2. Guanine Phosphoribosyltransferase (GUAPRT), EC 2.4.2.22, 2.4.2.7, 2.4.2.8
   Guanine + 5-Phospho-alpha-D-ribose 1-diphosphate → GMP + Diphosphate  (cytosol)
   Genes: A11W_RS0111800
   Rhea 25427; KEGG R01229; MetaNetX MNXR100409

3. Hypoxanthine Phosphoribosyltransferase (Hypoxanthine) (HXPRT), EC 2.4.2.8
   Hypoxanthine + 5-Phospho-alpha-D-ribose 1-diphosphate → IMP + Diphosphate  (cytosol)
   Genes: A11W_RS0111800
   Rhea 17976; KEGG R01132; MetaNetX MNXR100752

4. uracil phosphoribosyltransferase (UPPRT), EC 2.4.2.9
   5-Phospho-alpha-D-ribose 1-diphosphate + uracil → Diphosphate + UMP  (cytosol)
   Genes: A11W_RS0100150 and (WP_017175128.1 or A11W_RS0100150 or A11W_RS0103670)
   KEGG R00966; MetaNetX MNXR105142

Genes: WP_017176165.1, A11W_RS0110200, A11W_RS0111800, A11W_RS0100150, WP_017175128.1, A11W_RS0103670